One carbon pool by folate in an organism or community that the file does not name
Subsystem of SRR9219895.asm1 (Gibbons-Lab/2021_microbiome_course_data), a genome-scale metabolic model of an organism or community that the file does not name. It holds 3 reactions and 2 genes.
The model file names no subsystems; reactions are grouped by the subsystem or pathway that their identifiers have in BiGG, VMH, KEGG or MetaCyc, so a group may be only a fragment of its pathway.

- 7,8-Dihydrofolate + H+ + NADH → NAD+ + 5,6,7,8-Tetrahydrofolate in the cytosol. Dihydrofolate reductase (NAD+) (EC 1.5.1.3), encoded by k141_33_64. KEGG R00936; MetaNetX MNXR97402.
- S Aminomethyldihydrolipoylprotein CH6NS2X + 5,6,7,8-Tetrahydrofolate → Dihydrolipolprotein H2S2X + 5,10-Methylenetetrahydrofolate + Ammonium in the cytosol. Glycine cleavage complex (EC 2.1.2.10), no gene assigned. KEGG R04125; MetaNetX MNXR100068.
- N1-(5-Phospho-D-ribosyl)glycinamide + H2O + 5,10-Methenyltetrahydrofolate → N2-Formyl-N1-(5-phospho-D-ribosyl)glycinamide + 2 H+ + 5,6,7,8-Tetrahydrofolate in the cytosol. FGFT_1, encoded by k141_190_64.